136 (SBRG/bigg_models): Folate Metabolism
Organism: an organism or community that the file does not name
8 reactions and 9 genes.

reaction | equation | compartment | EC | gene rule | PMID
Aminomethyltransferase | 5-Formyltetrahydrofolate + H+ → 5,10-Methenyltetrahydrofolate + H2O | cytosol | 2.1.2.10 | ECIAI39_3327 | -
Methenyltetrahydrofolate cyclohydrolase | H2O + 5,10-Methenyltetrahydrofolate ⇌ H+ + 10-Formyltetrahydrofolate | cytosol | 1.5.1.15, 3.5.4.9 | ECIAI39_0494 | -
Formyltetrahydrofolate deformylase | 10-Formyltetrahydrofolate + H2O → 5,6,7,8-Tetrahydrofolate + Formate + H+ | cytosol | 3.5.1.10 | ECIAI39_1567 | -
Formate-tetrahydrofolate ligase | ATP + 5,6,7,8-Tetrahydrofolate + Formate → 10-Formyltetrahydrofolate + ADP + Phosphate | cytosol | 6.3.4.3 | - | -
Glycine Cleavage System | 5,6,7,8-Tetrahydrofolate + NAD+ + Glycine → NADH + Ammonium + CO2 + 5,10-Methylenetetrahydrofolate | cytosol | 1.4.4.2, 1.8.1.4, 2.1.2.10 | ECIAI39_3319 and ECIAI39_3318 and ECIAI39_3320 and ECIAI39_0116 | -
Methylenetetrahydrofolate dehydrogenase (NADP) | 5,10-Methylenetetrahydrofolate + NADP+ ⇌ NADPH + 5,10-Methenyltetrahydrofolate | cytosol | 1.5.1.5 | ECIAI39_0494 | -
Tetrahydrofolate aminomethyltransferase | 5,10-Methenyltetrahydrofolate + H2O → 5-Formyltetrahydrofolate + H+ | cytosol | 2.1.2.10 | ECIAI39_2754 | -
5,10-methylenetetrahydrofolate reductase (NADH) | 5,10-Methylenetetrahydrofolate + NADH + 2 H+ → 5-Methyltetrahydrofolate + NAD+ | cytosol | 1.5.1.20 | ECIAI39_3047 | -

Genes: ECIAI39_3327, ECIAI39_1567, ECIAI39_3319, ECIAI39_3318, ECIAI39_3320, ECIAI39_0116, ECIAI39_0494, ECIAI39_3047, ECIAI39_2754